A KEGG organism pathway
Organism: Protaetiibacter intestinalis (Prokaryotes > Bacteria > Actinomycetota > Protaetiibacter)
The steps and any description are KEGG's general ones. This genome's genes are matched to them by orthology.

[Reactions]
  Nitrite => Ammonia. Ammonia + 3 NAD+ + 2 H2O <=> Nitrite + 3 NADH + 3 H+ (R00787, EC 1.7.1.15). Catalysed by nitrite reductase (NADH) large subunit: D7I47_10180; nitrite reductase (NADH) small subunit: nirD (D7I47_10185).

This pathway is Nitrogen cycle - Protaetiibacter intestinalis.
KEGG pathway lyd01310
Class: Pathway map
